One subsystem of Parageobacillus_toebii_MAG_02__testmultiplegenomes_RAST_fbamodel_SEED_model (TheMEMOLab/SalmonMicrobialGenomeAtlas_SMGA), a genome-scale metabolic model of Parageobacillus toebii: 3 reactions and 8 genes.
The model file names no subsystems; reactions are grouped by the subsystem or pathway that their identifiers have in BiGG, VMH, KEGG or MetaCyc, so a group may be only a fragment of its pathway.

- L-Aspartate + H+ => CO2 + beta-Alanine in the cytosol_0. L aspartate 1 carboxy lyase beta alanine forming (EC 4.1.1.11, 4.1.1.15), encoded by Parageobacillus_toebii_MAG_02__testmultiplegenomes.RAST.CDS.2705 or Parageobacillus_toebii_MAG_02__testmultiplegenomes.RAST.CDS.499.
- NADH + 2 H+ + beta-Alanine <=> H2O + NAD + 3-Aminopropanal in the cytosol_0. 3 aminopropanal NAD plus oxidoreductase (EC 1.2.1.-, 1.2.1.19, 1.2.1.3), encoded by Parageobacillus_toebii_MAG_02__testmultiplegenomes.RAST.CDS.108 or Parageobacillus_toebii_MAG_02__testmultiplegenomes.RAST.CDS.1208 or Parageobacillus_toebii_MAG_02__testmultiplegenomes.RAST.CDS.1098.
- ATP + beta-Alanine + Pantoate => PPi + AMP + 2 H+ + PAN in the cytosol_0. Pantoate beta alanine ligase AMP forming (EC 6.3.2.1), encoded by Parageobacillus_toebii_MAG_02__testmultiplegenomes.RAST.CDS.500 or Parageobacillus_toebii_MAG_02__testmultiplegenomes.RAST.CDS.2704 or Parageobacillus_toebii_MAG_02__testmultiplegenomes.RAST.CDS.2404.

Subsystem: beta-Alanine metabolism